model_Tgondii_sampler (BioSystemsUM/merlinv4_paper): Chloroalkane and chloroalkene degradation
Organism: Toxoplasma gondii ME49
6 reactions and 3 genes.

1. cis-3-Chloro-2-propene-1-ol + NAD+ <=> cis-3-Chloroallyl aldehyde + NADH + H+, EC 1.1.1.1
   cis-3-Chloro-2-propene-1-ol + NAD+ <=> H+ + NADH + cis-3-Chloroallyl aldehyde  (inside)
   Genes: TGME49_311780

2. cis-3-Chloroallyl aldehyde + H2O <=> cis-3-Chloroacrylic acid + 2 H+, EC 1.2.1.3
   H2O + cis-3-Chloroallyl aldehyde <=> 2 H+ + cis-3-Chloroacrylic acid  (inside)
   Genes: TGME49_264000 or TGME49_288450

3. trans-3-Chloro-2-propene-1-ol + NAD+ <=> trans-3-Chloroallyl aldehyde + NADH + H+, EC 1.1.1.1
   trans-3-Chloro-2-propene-1-ol + NAD+ <=> H+ + trans-3-Chloroallyl aldehyde + NADH  (inside)
   Genes: TGME49_311780

4. trans-3-Chloroallyl aldehyde + H2O <=> trans-3-Chloroacrylic acid + 2 H+, EC 1.2.1.3
   H2O + trans-3-Chloroallyl aldehyde <=> 2 H+ + trans-3-Chloroacrylic acid  (inside)
   Genes: TGME49_264000 or TGME49_288450

5. Trichloroethanol <=> Chloral
   Trichloroethanol <=> Chloral  (inside)

6. Chloroacetaldehyde + NAD+ + H2O <=> Chloroacetic acid + NADH + H+, EC 1.2.1.3
   H2O + NAD+ + Chloroacetaldehyde <=> H+ + NADH + Chloroacetic acid  (inside)
   Genes: TGME49_264000 or TGME49_288450